Sulfur relay system - Pseudomonas sp. ATCC 13867
KEGG pathway pdr04122
Organism: Pseudomonas sp. ATCC 13867 (Prokaryotes > Bacteria > other Gammaproteobacteria > Pseudomonas)
Projected from a reference pathway through KEGG orthologs, so not all of it need apply to this organism.
Class: Genetic Information Processing > Folding, sorting and degradation

## Interactions and regulation (reference wiring, genes placed by orthology)
Key: -> activation, -| inhibition, => induced expression, =| repressed expression, --- binding, -+- dissociation, ..> indirect effect, -/- lost interaction, ... state change.
H681_18935 [iscS] -> H681_07965 [TST]/H681_22205 [TST]
H681_18935 [iscS] -> H681_15100 [tusA]/H681_17740 [tusA]
H681_15100 [tusA]/H681_17740 [tusA] -> H681_13590 [tusD]
H681_13590 [tusD] -> H681_13595 [tusC]; H681_13605 [tusE]
H681_13605 [tusE] -> mnmA (binding/association)
H681_19385 [moaD]/H681_15055 [moaD] --- H681_20625 [moeB]
H681_19385 [moaD]/H681_15055 [moaD] -> H681_19380 [MOCS2B]
H681_18935 [iscS] -> H681_20625 [moeB]
H681_13600 [tusB] -> H681_13595 [tusC]
H681_18935 [iscS] -> H681_22960 [thiI]

## Genes
H681_18935: cysteine desulfurase [K04487; EC 2.8.1.7]
H681_07965: putative 3-mercaptopyruvate sulfurtransferase [K01011; EC 2.8.1.1, 2.8.1.2]
H681_22205: thiosulfate:cyanide sulfurtransferase [K01011; EC 2.8.1.1, 2.8.1.2]
H681_15100: sulfur transfer protein SirA [K04085; EC 2.8.1.-]
H681_17740: SirA-like protein [K04085; EC 2.8.1.-]
H681_13600: hypothetical protein [K07237]
H681_13595: sulfur relay protein TusC [K07236]
H681_13590: hypothetical protein [K07235; EC 2.8.1.-]
H681_13605: putative desulfoviridin gamma subunit [K11179; EC 2.8.1.-]
mnmA (H681_13705): tRNA-specific 2-thiouridylase MnmA [K00566; EC 2.8.1.13]
H681_19380: molybdopterin converting factor, large subunit [K03635; EC 2.8.1.12]
moaA (H681_19295): molybdenum cofactor biosynthesis protein A [K03639; EC 4.1.99.22]
H681_09520: molybdenum cofactor biosynthesis protein A [K03639; EC 4.1.99.22]
H681_15990: molybdenum cofactor synthesis domain-containing protein [K03639; EC 4.1.99.22]
H681_19385: molybdopterin converting factor, small subunit [K03636]
H681_15055: thiS family protein [K03636]
H681_20625: molybdopterin biosynthesis protein MoeB [K21029; EC 2.7.7.80]
moaC (H681_19390): molybdenum cofactor biosynthesis protein MoaC [K03637; EC 4.6.1.17]
H681_19370: molybdopterin biosynthetic protein B1 [K03638; EC 2.7.7.75]
H681_16340: molybdopterin biosynthetic protein B2 [K03638; EC 2.7.7.75]
H681_22960: tRNA s(4)U8 sulfurtransferase [K03151; EC 2.8.1.4]
H681_01720: sulfur carrier protein ThiS [K03154]
